Pantothenate and CoA biosynthesis in Atopobium sp. UBA2090
Subsystem of 1946066.0 (lanl/friendlyNets), a genome-scale metabolic model of Atopobium sp. UBA2090. It holds 10 reactions and 8 genes.
The model file names no subsystems; reactions are grouped by the subsystem or pathway that their identifiers have in BiGG, VMH, KEGG or MetaCyc, so a group may be only a fragment of its pathway.

- apo-ACP + CoA ⇌ Adenosine 3-5-bisphosphate + ACP in the cytosol. CoA:apo-[acyl-carrier-protein] pantetheinephosphotransferase (EC 2.7.8.-, 2.7.8.7), encoded by QUC03116.1.
- PAN + ATP → ADP + H+ + 4-phosphopantothenate in the cytosol. ATP:pantothenate 4'-phosphotransferase (EC 2.7.1.33), encoded by QUC02486.1 or QUC03264.1.
- CTP + L-Cysteine + 4-phosphopantothenate → (R)-4'-Phosphopantothenoyl-L-cysteine + PPi + CMP + 2 H+ in the cytosol. (R)-4'-Phosphopantothenate:L-cysteine ligase (EC 6.3.2.5), encoded by QUC04928.1.
- H+ + (R)-4'-Phosphopantothenoyl-L-cysteine → CO2 + Phosphopantetheine in the cytosol. N-[(R)-4'-Phosphopantothenoyl]-L-cysteine carboxy-lyase (EC 4.1.1.36), encoded by QUC04928.1.
- Phosphopantetheine + ATP → Dephospho-CoA + PPi in the cytosol. ATP:pantetheine-4'-phosphate adenylyltransferase (EC 2.7.7.3), encoded by QUC04735.1.
- ATP + L-Cysteine + 4-phosphopantothenate → PPi + AMP + 2 H+ + (R)-4'-Phosphopantothenoyl-L-cysteine in the cytosol. (R)-4'-Phosphopantothenate:L-cysteine ligase (EC 6.3.2.5, 6.3.2.51), encoded by QUC04928.1.
- N-Pantothenoylcysteine + ATP → ADP + H+ + (R)-4'-Phosphopantothenoyl-L-cysteine in the cytosol. ATP:pantothenate 4'-phosphotransferase (EC 2.7.1.33), encoded by QUC02486.1 or QUC03264.1.
- Pantetheine + ATP → ADP + H+ + Phosphopantetheine in the cytosol. ATP:pantothenate 4'-phosphotransferase (EC 2.7.1.33, 2.7.1.34), encoded by QUC02486.1 or QUC03264.1.
- ALCTT + NADPH + H+ ⇌ NADP + 2,3-Dihydroxy-isovalerate in the cytosol. 2,3-Dihydroxy-3-methylbutanoate:NADP+ oxidoreductase (isomerizing) (EC 1.1.1.86), encoded by QUC02948.1.
- 2,3-Dihydroxy-isovalerate → 3-Methyl-2-oxobutanoate + H2O in the cytosol. 2,3-Dihydroxy-3-methylbutanoate hydro-lyase (EC 4.2.1.9), encoded by QUC02945.1 or QUC03221.1.